Pathway: Homologous recombination - Bacillus spizizenii TU-B-10
KEGG pathway bst03440
Organism: Bacillus spizizenii TU-B-10 (Prokaryotes > Bacteria > Bacilli > Bacillus)
The steps and any description are KEGG's general ones. This genome's genes are matched to them by orthology.
Class: Genetic Information Processing > Replication and repair

[Genes]
- recJ (GYO_3002): single-stranded-DNA-specific exonuclease RecJ, putative [K07462; EC 3.1.-.-]
- GYO_3994: single-strand binding protein family [K03111]
- GYO_4503: single-stranded DNA-binding protein [K03111]
- GYO_0004: DNA replication and repair protein RecF [K03629]
- recO (GYO_2792): DNA repair protein RecO [K03584]
- recR (GYO_0026): recombination protein RecR [K06187]
- recA (GYO_2048): protein RecA [K03553]
- polA (GYO_3159): DNA polymerase I superfamily [K02335; EC 2.7.7.7]
- ruvA (GYO_3015): holliday junction DNA helicase RuvA [K03550]
- ruvB (GYO_3014): holliday junction DNA helicase RuvB [K03551; EC 5.6.2.4]
- recG (GYO_1937): ATP-dependent DNA helicase RecG [K03655; EC 5.6.2.4]
- GYO_2987: helicase, RecD/TraA family [K03581; EC 3.1.11.5]
- GYO_3176: DNA polymerase III, alpha subunit subfamily, putative [K02337; EC 2.7.7.7]
- polC (GYO_2013): DNA polymerase III, alpha subunit, Gram-positive type [K03763; EC 2.7.7.7]
- dnaN (GYO_0002): DNA polymerase III, beta subunit [K02338; EC 2.7.7.7]
- dnaX (GYO_0024): DNA polymerase III, subunits gamma and tau [K02343; EC 2.7.7.7]
- holA (GYO_2824): DNA polymerase III, delta subunit [K02340; EC 2.7.7.7]
- holB (GYO_0040): DNA polymerase III delta' subunit [K02341; EC 2.7.7.7]
- priA (GYO_1921): primosomal protein N' [K04066; EC 5.6.2.4]
